Organism: Drosophila melanogaster
Category: Metabolic

Description:
A triglyceride (TG, triacylglycerol, TAG, or triacylglyceride) is an ester derived from glycerol and three fatty acids. Triglycerides are the main constituents of body fat in humans and other animals, as well as vegetable fat (Wikipedia). De novo biosynthesis of triglycerides is also known as the phosphatidic acid pathway. All membrane-localized enzymes are coloured dark green in the image. First, dihydroxyacetone phosphate (or glycerone phosphate) from glycolysis is used by the cytoplasmic enzyme glycerol-3-phosphate dehydrogenase [NAD(+)] to synthesize sn-glycerol 3-phosphate. Second, the mitochondrial outer membrane enzyme glycerol-3-phosphate acyltransferase esterifies an acyl-group to the sn-1 position of sn-glycerol 3-phosphate to form 1-acyl-sn-glycerol 3-phosphate (lysophosphatidic acid or LPA). The next three steps are localized to the endoplasmic reticulum membrane. The enzyme 1-acyl-sn-glycerol-3-phosphate acyltransferase converts LPA into phosphatidic acid (1,2-diacyl-sn-glycerol 3-phosphate) by esterifying an acyl-group to the sn-2 position of the glycerol backbone. Next, phosphatidate phosphatase catalyzes the conversion of phosphatidic acid into diacylglycerol. Last, the enzyme diacylglycerol O-acyltransferase synthesizes triacylglycerol from diacylglycerol and a fatty acyl-CoA.

Reactions:
1. NADH + Dihydroxyacetone phosphate + Hydrogen Ion => NAD + Glycerol 3-phosphate; enzyme: Glycerol-3-phosphate dehydrogenase [NAD(+)], cytoplasmic (Gpdh)
2. Myristoleoyl-CoA + Glycerol 3-phosphate => Coenzyme A + LPA(14:1(9Z)/0:0); enzyme: BcDNA.GH07066 (mino)
3. Transport: LPA(14:1(9Z)/0:0) [Mitochondrial Outer Membrane] => LPA(14:1(9Z)/0:0) [Endoplasmic Reticulum Membrane]
4. Palmityl-CoA + LPA(14:1(9Z)/0:0) => Coenzyme A + PA(14:1(9Z)/16:0); enzyme: 1-acyl-sn-glycerol-3-phosphate acyltransferase (Agpat1)
5. Water + PA(14:1(9Z)/16:0) => Phosphate + DG(14:1(9Z)/16:0/0:0); enzyme: Phosphatidate phosphatase (wun)
6. Oleoyl-CoA + DG(14:1(9Z)/16:0/0:0) => Coenzyme A + TG(14:1(9Z)/16:0/18:1(9Z)); enzyme: O-acyltransferase (CG8112)

Linked pathways:
Glycolysis via Dihydroxyacetone phosphate

Proteins:
Putative phosphatidate phosphatase (wun, Q9V576); BcDNA.GH07066 (mino, Q9Y137); O-acyltransferase (CG8112, Q8MYW9); 1-acyl-sn-glycerol-3-phosphate acyltransferase (Agpat1, Q9VYJ4); Glycerol-3-phosphate dehydrogenase [NAD(+)], cytoplasmic (Gpdh, Q9VML0)

Metabolites:
Coenzyme A; DG(14:1(9Z)/16:0/0:0); Dihydroxyacetone phosphate; Glycerol 3-phosphate; Hydrogen Ion; LPA(14:1(9Z)/0:0); Myristoleoyl-CoA; NAD; NADH; Oleoyl-CoA; PA(14:1(9Z)/16:0); Palmityl-CoA; Phosphate; TG(14:1(9Z)/16:0/18:1(9Z)); Water

Pathway: De Novo Triacylglycerol Biosynthesis TG(14:1(9Z)/16:0/18:1(9Z)) (SMP0095824, PW096847)